AGORA2 Bacteroides xylanisolvens CL03T12C04: Geraniol degradation
Organism: Bacteroides xylanisolvens CL03T12C04
3 reactions and 6 genes.

reaction | equation | compartment | EC | gene rule | PMID
GDPDPL: geranyl-diphosphate diphosphate-lyase [(3R)-linalool-forming] | Geranyl diphosphate + H2O <-> (3R)-Linalool + Diphosphate | cytosol | - | HMPREF1074_RS05830 or WP_004299341.1 | -
GRNLOR: geranial:NAD+ oxidoreductase | H2O + NAD+ + trans-Citral <-> Geranic acid + 2 H+ + NADH | cytosol | - | WP_004299708.1 or HMPREF1074_RS07900 | -
HMPGCOAAL: 3-hydroxy-3-(4-methylpent-3-en-1-yl)glutaryl-CoA acetate-lyase | 3-Hydroxy-3-(4-methylpent-3-en-1-yl)glutaryl-CoA <-> 7-Methyl-3-oxo-6-octenoyl-CoA + Acetate | cytosol | - | HMPREF1074_RS03425 or WP_008025681.1 | -

Genes: HMPREF1074_RS05830, WP_004299341.1, WP_004299708.1, HMPREF1074_RS07900, HMPREF1074_RS03425, WP_008025681.1